AGORA2 Acinetobacter pittii ANC 3678: Alanine and aspartate metabolism
Organism: Acinetobacter pittii ANC 3678
10 reactions and 25 genes.

- L-alanine <=> D-alanine in the cytosol. Alanine Racemase (EC 5.1.1.1), encoded by 1217673.3.1588.peg or 1217673.3.2394.peg or 1217673.3.3368.peg.
- 2 D-alanine + ATP => ADP + D-Alanyl-D-alanine + H+ + phosphate in the cytosol. D-alanine--D-alanine ligase (EC 6.3.2.4), no gene assigned.
- D-alanine + FAD + H2O => FADH2 + Ammonium + Pyruvate in the cytosol. D-Amino acid dehydrogenase (EC 1.4.99.1), encoded by F930_RS14680 or F930_RS22470 or WP_002118025.1.
- N-acetyl-L-aspartate(2-) + H2O => Acetate + L-aspartate in the cytosol. N-Acetyl-L-Aspartate Amidohydrolase (EC 3.5.1.15), encoded by F930_RS08700.
- L-aspartate + ATP + L-citrulline => AMP + N(omega)-(L-Arginino)succinate + H+ + Diphosphate in the cytosol. Argininosuccinate Synthase (EC 6.3.4.5), encoded by 1217673.3.2707_23.peg.
- N(omega)-(L-Arginino)succinate <=> L-arginine + Fumarate in the cytosol. Argininosuccinate Lyase (EC 4.3.2.1), encoded by 1217673.3.1284_25.peg or 1217673.3.174_26.peg.
- L-aspartate + ATP + Ammonium => ADP + L-asparagine + H+ + phosphate in the cytosol. L Aspartate ammonia ligase ADP forming, irreversible, encoded by WP_002115486.1.
- L-asparagine + H2O => L-aspartate + Ammonium in the cytosol. L-Asparagine Amidohydrolase / Cyanoamino Acid Metabolism / Nitrogen Metabolism Ec:3.5.1.1 Ec:3.5.1.38, encoded by 1217673.3.2257_15.peg or 1217673.3.335_16.peg.
- L-aspartate => Fumarate + Ammonium in the cytosol. L-aspartase (EC 4.3.1.1), encoded by F930_RS15895 or WP_005069312.1.
- 2-Oxoglutarate + L-aspartate <=> L-glutamate + Oxaloacetate in the cytosol. Aspartate Transaminase (EC 2.6.1.1), encoded by 1217673.3.131.peg or 1217673.3.1465.peg or 1217673.3.1773.peg or 1217673.3.2255.peg or 1217673.3.2291.peg or 1217673.3.2311.peg or 1217673.3.2421.peg or 1217673.3.3384.peg or 1217673.3.574.peg or 1217673.3.650.peg.

Genes: 1217673.3.1588.peg, 1217673.3.2394.peg, 1217673.3.3368.peg, 1217673.3.1284_25.peg, 1217673.3.174_26.peg, 1217673.3.2707_23.peg, WP_002115486.1, F930_RS15895, WP_005069312.1, 1217673.3.131.peg, 1217673.3.1465.peg, 1217673.3.1773.peg, 1217673.3.2255.peg, 1217673.3.2291.peg, 1217673.3.2311.peg, 1217673.3.2421.peg, 1217673.3.3384.peg, 1217673.3.574.peg, 1217673.3.650.peg, F930_RS14680, F930_RS22470, WP_002118025.1, F930_RS08700, 1217673.3.2257_15.peg, 1217673.3.335_16.peg